AGORA2 Neisseria meningitidis 2842STDY5881431: Alanine and aspartate metabolism
Organism: Neisseria meningitidis 2842STDY5881431
8 reactions and 6 genes.
Reactions are grouped by the subsystem they have in other AGORA2 strains.

1. Alanine Racemase (ALAR), EC 5.1.1.1
   L-alanine ⇌ D-alanine  (cytoplasm)
   Genes: A1S89_RS08295
   Rhea 20252; KEGG R00401; MetaNetX MNXR95693

2. D-alanine--D-alanine ligase (EC 6.3.2.4) (ALAALA)
   2 D-alanine + ATP → ADP + D-Alanyl-D-alanine + H+ + phosphate  (cytoplasm)
   MetaNetX MNXR614

3. D-Amino acid dehydrogenase (DAAD), EC 1.4.99.1
   D-alanine + FAD + H2O → FADH2 + Ammonium + Pyruvate  (cytoplasm)
   Genes: A1S89_RS02385
   MetaNetX MNXR82105

4. Argininosuccinate Synthase (ARGSS), EC 6.3.4.5
   L-aspartate + ATP + L-citrulline → AMP + N(omega)-(L-Arginino)succinate + H+ + Diphosphate  (cytoplasm)
   Genes: A1S89_RS03490
   Rhea 10935; KEGG R01954; MetaNetX MNXR95949

5. Argininosuccinate Lyase (ARGSL), EC 4.3.2.1
   N(omega)-(L-Arginino)succinate ⇌ L-arginine + Fumarate  (cytoplasm)
   Genes: A1S89_RS06820
   Rhea 24023; KEGG R01086; MetaNetX MNXR95948

6. Asparagine Synthase (Glutamine-Hydrolysing) (ASNS1), EC 6.3.5.4
   L-aspartate + ATP + L-glutamine + H2O → AMP + L-asparagine + L-glutamate + H+ + Diphosphate  (cytoplasm)
   Rhea 12231; KEGG R00578; MetaNetX MNXR96059

7. Aspartate Transaminase (ASPTA), EC 2.6.1.1
   2-Oxoglutarate + L-aspartate ⇌ L-glutamate + Oxaloacetate  (cytoplasm)
   Genes: A1S89_RS04985
   Rhea 21827; KEGG R00355; MetaNetX MNXR96079

8. L-aspartase (ASPT), EC 4.3.1.1
   L-aspartate → Fumarate + Ammonium  (cytoplasm)
   Genes: A1S89_RS01690
   Rhea 16604; KEGG R00490; MetaNetX MNXR96099

Genes: A1S89_RS08295, A1S89_RS06820, A1S89_RS03490, A1S89_RS01690, A1S89_RS04985, A1S89_RS02385